Alanine and aspartate metabolism in Streptococcus agalactiae LMG 15089
Subsystem of AGORA2 Streptococcus agalactiae LMG 15089, a genome-scale metabolic model of Streptococcus agalactiae LMG 15089, version 2.01. It holds 8 reactions and 13 genes.

reaction | equation | compartment | EC | gene rule | PMID
Alanine Racemase | L-alanine <-> D-alanine | cytosol | 5.1.1.1 | WP_000625941.1 or SAG0085_RS117040 or WP_000369172.1 | -
D-alanine--D-alanine ligase (EC 6.3.2.4) | 2 D-alanine + ATP -> ADP + D-Alanyl-D-alanine + H+ + phosphate | cytosol | 6.3.2.4 | - | -
N-Acetyl-L-Aspartate Amidohydrolase | N-acetyl-L-aspartate(2-) + H2O -> Acetate + L-aspartate | cytosol | 3.5.1.15 | SAG0085_RS116990 | -
Argininosuccinate Synthase | L-aspartate + ATP + L-citrulline -> AMP + N(omega)-(L-Arginino)succinate + H+ + Diphosphate | cytosol | 6.3.4.5 | SAG0085_RS113105 or WP_000514047.1 | -
Argininosuccinate Lyase | N(omega)-(L-Arginino)succinate <-> L-arginine + Fumarate | cytosol | 4.3.2.1 | SAG0085_RS113110 or WP_000164582.1 | -
asparagine synthetase | L-aspartate + ATP + Ammonium -> AMP + L-asparagine + H+ + Diphosphate | cytosol | 6.3.1.1 | SAG0085_RS115700 | -
L-Asparagine Amidohydrolase / Cyanoamino Acid Metabolism / Nitrogen Metabolism Ec:3.5.1.1 Ec:3.5.1.38 | L-asparagine + H2O -> L-aspartate + Ammonium | cytosol | 3.5.1.38 | SAG0085_RS117015 or WP_000723059.1 | -
Aspartate Transaminase | 2-Oxoglutarate + L-aspartate <-> L-glutamate + Oxaloacetate | cytosol | 2.6.1.1 | SAG0085_RS116060 or QOR44_RS02875 [WP_000221826.1] | -

Genes: WP_000625941.1, SAG0085_RS117040, WP_000369172.1, SAG0085_RS113110, WP_000164582.1, SAG0085_RS113105, WP_000514047.1, SAG0085_RS115700, SAG0085_RS116060, QOR44_RS02875, SAG0085_RS116990, SAG0085_RS117015, WP_000723059.1